Path2Models BMID000000142032: Thiamine metabolism
Organism: Rhodobacter sphaeroides (strain ATCC 17025 / ATH 2.4.3)
10 reactions and 17 genes.
The model assigns no subsystems; reactions are grouped by the KEGG pathway of their KEGG reaction, so a group may be only a fragment of its pathway. Arrows are two-way because the pipeline did not curate directions.

- Thiamin triphosphate + ADP ⇌ ATP + Thiamine diphosphate in the intracellular. ATP:thiamine-diphosphate phosphotransferase (EC 2.7.4.15, 2.7.6.2), encoded by Rsph17025_0879.
- H(+) + AMP + Thiamine diphosphate ⇌ ATP + Thiamine in the intracellular. ATP:thiamine diphosphotransferase (EC 2.7.6.2), encoded by Rsph17025_0879.
- Thiamin triphosphate + H2O ⇌ H(+) + Thiamine diphosphate + phosphate in the intracellular. Thiamin-triphosphate phosphohydrolase (EC 3.6.1.28), encoded by Rsph17025_0879.
- ATP + thiamine(1+) monophosphate(2-) ⇌ ADP + Thiamine diphosphate in the intracellular. ATP:thiamin-phosphate phosphotransferase (EC 2.7.4.16), encoded by MetaCyc_GHE1_675_MONOMER.
- L-cysteine zwitterion + [Enzyme]-cysteine ⇌ L-alanine zwitterion + [Enzyme]-S-sulfanylcysteine in the intracellular. L-cysteine:[ThiI] sulfurtransferase (EC 2.8.1.7), encoded by Rsph17025_0754 or Rsph17025_1257 or Rsph17025_2356 or Rsph17025_2363.
- H(+) + ADP + 4-methyl-5-(2-phosphonatooxyethyl)thiazole(2-) ⇌ ATP + 5-(2-hydroxyethyl)-4-methylthiazole in the intracellular. ATP:4-methyl-5-(2-hydroxyethyl)-thiazole 2-phosphotransferase (EC 2.7.1.50), encoded by Rsph17025_0583 or MetaCyc_GHE1_1912_MONOMER.
- 2-Methyl-4-amino-5-hydroxymethylpyrimidine diphosphate + ADP ⇌ ATP + 4-amino-2-methyl-5-phosphonatomethylpyrimidine(2-) in the intracellular. ATP:4-amino-2-methyl-5-phosphomethylpyrimidine phosphotransferase (EC 2.7.4.7), encoded by Rsph17025_0585 or MetaCyc_GHE1_1914_MONOMER.
- H(+) + ADP + 4-amino-2-methyl-5-phosphonatomethylpyrimidine(2-) ⇌ ATP + 4-amino-5-hydroxymethyl-2-methylpyrimidine in the intracellular. ATP:4-amino-5-hydroxymethyl-2-methylpyrimidine 5-phosphotransferase (EC 2.7.1.49), encoded by Rsph17025_0585.
- H(+) + 2-Methyl-4-amino-5-hydroxymethylpyrimidine diphosphate + 4-methyl-5-(2-phosphonatooxyethyl)thiazole(2-) ⇌ diphosphate(3-) + thiamine(1+) monophosphate(2-) in the intracellular. 2-methyl-4-amino-5-hydroxymethylpyrimidine-diphosphate:4-methyl-5-(2-phosphoethyl)-thiazole 2-methyl-4-aminopyridine-5-methenyltransferase (EC 2.5.1.3), encoded by Rsph17025_0584 or Rsph17025_3809 or MetaCyc_GHE1_1913_MONOMER.
- H(+) + pyruvate + D-glyceraldehyde 3-phosphate ⇌ CO(2) + 1-deoxy-D-xylulose 5-phosphate(2-) in the intracellular. 1-Deoxy-D-xylulose-5-phosphate pyruvate-lyase (carboxylating) (EC 2.2.1.7), encoded by Rsph17025_2027 or Rsph17025_2792 or MetaCyc_GHE1_3354_MONOMER or MetaCyc_GHE1_4119_MONOMER.

Genes: Rsph17025_0879, Rsph17025_0754, Rsph17025_1257, Rsph17025_2356, Rsph17025_2363, Rsph17025_0583, MetaCyc_GHE1_1912_MONOMER, Rsph17025_0585, MetaCyc_GHE1_1914_MONOMER, Rsph17025_0584, Rsph17025_3809, MetaCyc_GHE1_1913_MONOMER, Rsph17025_2027, Rsph17025_2792, MetaCyc_GHE1_3354_MONOMER, MetaCyc_GHE1_4119_MONOMER, MetaCyc_GHE1_675_MONOMER